Path2Models BMID000000141265: Vitamin B6 metabolism
Organism: Geobacillus sp. (strain Y412MC10)
16 reactions and 11 genes.
The model assigns no subsystems; reactions are grouped by the KEGG pathway of their KEGG reaction, so a group may be only a fragment of its pathway. Arrows are two-way because the pipeline did not curate directions.

reaction | equation | compartment | EC | gene rule | PMID
MNXR4534_i: ATP:pyridoxal 5'-phosphotransferase | H(+) + pyridoxamine 5'-phosphate(1-) + ADP <=> ATP + pyridoxaminium(1+) | intracellular | 2.7.1.35 | GYMC10_5625 | -
MNXR3064_i: pyridoxamine-5'-phosphate phosphohydrolase | H2O + pyridoxamine 5'-phosphate(1-) <=> pyridoxaminium(1+) + phosphate | intracellular | 3.1.3.74 | GYMC10_5625 | -
MNXR4539_i: ATP:pyridoxine 5'-phosphotransferase | H(+) + pyridoxine 5'-phosphate(2-) + ADP <=> ATP + pyridoxine | intracellular | 2.7.1.-, 2.7.1.35 | GYMC10_5625 | -
MNXR4141_i: pyridoxine-5'-phosphate phosphohydrolase | H2O + pyridoxine 5'-phosphate(2-) <=> pyridoxine + phosphate | intracellular | 3.1.3.74 | GYMC10_5625 | -
MNXR60406_i: R07406 | 2 H(+) + (2S)-2-amino-3-oxo-4-(phosphonatooxy)butanoate <=> 3-ammonio-2-oxopropyl phosphate(1-) + CO(2) | intracellular | 1.1.1.262 | - | -
MNXR8716_i: pyridoxine 5'-phosphate synthase | H(+) + 2 H2O + pyridoxine 5'-phosphate(2-) + phosphate <=> 3-ammonio-2-oxopropyl phosphate(1-) + 1-deoxy-D-xylulose 5-phosphate(2-) | intracellular | 2.6.99.2 | - | -
MNXR4138_i: Pyridoxine 5-phosphate:oxygen oxidoreductase | dioxygen + pyridoxine 5'-phosphate(2-) <=> pyridoxal 5'-phosphate + hydrogen peroxide | intracellular | 1.4.3.5 | - | -
MNXR60414_i: Pyridoxal 5-phosphate synthase | H(+) + pyridoxal 5'-phosphate + 3 H2O + L-glutamate + phosphate <=> D-ribulose 5-phosphate(2-) + L-glutamine zwitterion + D-glyceraldehyde 3-phosphate | intracellular | 4.3.3.6 | GYMC10_0077 or GYMC10_0076 | -
MNXR4538_i: ATP:pyridoxal 5'-phosphotransferase | H(+) + pyridoxal 5'-phosphate + ADP <=> ATP + pyridoxal | intracellular | 2.7.1.35 | GYMC10_5625 | -
MNXR4543_i: pyridoxal-5'-phosphate phosphohydrolase | pyridoxal + phosphate <=> pyridoxal 5'-phosphate + H2O | intracellular | 3.1.3.74 | GYMC10_5625 | -
MNXR6819_i: Pyridoxal:NAD+ 4-oxidoreductase | H(+) + NADH(2-) + 4-pyridoxolactone <=> pyridoxal + NAD(+) | intracellular | 1.1.1.107 | MetaCyc_GH8K_4292_MONOMER | -
MNXR56517_i: NAD-dependent threonine 4-phosphate dehydrogenase | 2 H(+) + NADH(2-) + (2S)-2-amino-3-oxo-4-(phosphonatooxy)butanoate <=> 4-(phosphonooxy)-L-threonine + NAD(+) | intracellular | 1.1.1.262 | GYMC10_0309 or MetaCyc_GH8K_332_MONOMER | -
MNXR1822_i: D-erythrose 4-phosphate:NAD+ oxidoreductase | H2O + D-erythrose 4-phosphate(2-) + NAD(+) <=> 2 H(+) + NADH(2-) + 4-O-phosphonato-D-erythronate(3-) | intracellular | 1.2.1.72 | MetaCyc_GH8K_220_MONOMER | -
MNXR4160_i: 4-phospho-D-erythronate:NAD+ 2-oxidoreductase | H(+) + NADH(2-) + (R)-3-hydroxy-2-oxo-4-(phosphonatoooxy)butanoate <=> 4-O-phosphonato-D-erythronate(3-) + NAD(+) | intracellular | 1.1.1.290 | MetaCyc_GH8K_5421_MONOMER | -
MNXR239_i: O-Phospho-4-hydroxy-L-threonine phospho-lyase (adding water) | H2O + 4-(phosphonooxy)-L-threonine <=> 4-hydroxy-L-threonine + phosphate | intracellular | 4.2.3.1 | GYMC10_1551 | -
MNXR32039_i: O-Phospho-4-hydroxy-L-threonine:2-oxoglutarate aminotransferase | 2-oxoglutarate + 4-(phosphonooxy)-L-threonine <=> (R)-3-hydroxy-2-oxo-4-(phosphonatoooxy)butanoate + L-glutamate | intracellular | 2.6.1.52 | GYMC10_5076 or MetaCyc_GH8K_5127_MONOMER | -

Genes: GYMC10_0077, GYMC10_0076, GYMC10_5625, GYMC10_1551, GYMC10_0309, MetaCyc_GH8K_332_MONOMER, GYMC10_5076, MetaCyc_GH8K_5127_MONOMER, MetaCyc_GH8K_4292_MONOMER, MetaCyc_GH8K_220_MONOMER, MetaCyc_GH8K_5421_MONOMER